Galactose metabolism in Staphylococcus aureus subsp. aureus N315
Subsystem of OptFlux repository model iSB619, a genome-scale metabolic model of Staphylococcus aureus subsp. aureus N315. It holds 3 reactions and 4 genes.

- H2O + Lactose-6-phosphate => D-Galactose 6-phosphate + D-Glucose in the cytosol. _6-phospho-beta-galactosidase (EC 3.2.1.85), encoded by SA1991.
- D-Galactose 6-phosphate <=> D-Tagatose 6-phosphate in the cytosol. galactose-6-phosphate isomerase (EC 5.3.1.26), encoded by (SA1996) and (SA1997).
- H2O + Raffinose => D-Fructose + Melibiose in the cytosol. raffinose hydrolyzing enzyme (EC 3.2.1.26), encoded by SA1846.

Genes: SA1991, SA1996, SA1997, SA1846